Tyrosine metabolism in Yersinia pseudotuberculosis B 7195
Subsystem of AGORA2 Yersinia pseudotuberculosis B 7195, a genome-scale metabolic model of Yersinia pseudotuberculosis B 7195, version 2.01. It holds 18 reactions and 30 genes.

reaction | equation | compartment | EC | gene rule | PMID
34DHOXPEGOX: 3, 4-Dihydroxyphenylethyleneglycol:NAD+ Oxidoreductase | 3,4-Dihydroxymandelaldehyde + H+ + NADH <=> 3,4-Dihydroxyphenylethyleneglycol + NAD+ | cytosol | 1.1.1.1 | WP_032466505.1 or QZ51_RS10185 or EL213_RS01195 [WP_011193221.1] | -
3HPHACOX: 3-Hydroxyphenylacetate,NADH:oxygen oxidoreductase (3-hydroxylating) | 3-Hydroxyphenylacetate + H+ + NADH + O2 => (3,4-dihydroxyphenyl)acetate + H2O + NAD+ | cytosol | 1.14.13.3 | QZ51_RS10925 | -
DHPDO: 3,4-dihydroxyphenylacetate 2,3-dioxygenase | (3,4-dihydroxyphenyl)acetate + O2 => 5-Carboxymethyl-2-hydroxymuconate semialdehyde + H+ | cytosol | 1.13.11.15 | (WP_032466268.1 or QZ51_RS10950) or (QZ51_RS10950 or WP_032466268.1) | -
4C2HM6SADH: 4 carboxy 2 hydroxymuconate 6 semialdehyde dehydrogenase | 5-Carboxymethyl-2-hydroxymuconate semialdehyde + H2O + NAD+ => 5-Carboxymethyl-2-hydroxymuconate + 2 H+ + NADH | cytosol | 1.1.1.312 | WP_032466267.1 or QZ51_RS10955 | -
5CM2HMUDI: 5 carboxymethyl 2 hydroxymuconate delta isomerase | 5-Carboxymethyl-2-hydroxymuconate <=> 5-Carboxy-2-oxohept-3-enedioate | cytosol | 5.3.3.10 | QZ51_RS10945 | -
5C2O3EDDC: 5 carboxy 2 oxohept 3 enedioate decarboxylation | 5-Carboxy-2-oxohept-3-enedioate + H+ => 2-Hydroxyhepta-2-4-dienedioate + CO2 | cytosol | 4.1.1.68 | QZ51_RS10965 or QZ51_RS10960 | -
HHDDI: 2-hydroxyhepta-2,4-diene-1,7-dioate isomerase | 2-Hydroxyhepta-2-4-dienedioate <=> 2-Oxohept-3-ene-1,7-dioate | cytosol | 4.1.1.68 | WP_032466266.1 or QZ51_RS10965 or EL213_RS11800 [WP_011192147.1] or QZ51_RS10960 | -
OHEDH: 2-oxo-hept-3-ene-1,7-dioate hydratase | 2-Oxohept-3-ene-1,7-dioate + H2O => 2,4-Dihydroxyhept-2-enedioate | cytosol | 4.2.1.- | QZ51_RS10940 or hpaH [WP_011192151.1] | -
DHEDAA: 2,4-dihydroxyhept-2-ene-1,7-dioic acid aldolase | 2,4-Dihydroxyhept-2-enedioate => Pyruvate + Succinic semialdehyde | cytosol | 4.1.2.52 | QZ51_RS10935 or hpaI [WP_002231102.1] | -
L_AROND: Arogenate dehydrogenase (NAD+) | L-Arogenate + NAD+ <=> CO2 + NADH + L-tyrosine | cytosol | 1.3.1.43 | 1324587.3.2614_10_23.peg | -
2IMZS: 2-iminoacetate synthase | S-Adenosyl-L-methionine + NADPH + L-tyrosine <=> 5-Deoxyadenosine + H+ + Iminoglycine + L-methionine + NADP+ + p-Cresol | cytosol | - | 1324587.3.1243.peg | -
TYRTA: Tyrosine Transaminase | 2-Oxoglutarate + L-tyrosine <=> 3-(4-hydroxyphenyl)pyruvate + L-glutamate | cytosol | 2.6.1.1, 2.6.1.5, 2.6.1.57, 2.6.1.9 | 1324587.3.1451_21.peg or 1324587.3.1973_21.peg or 1324587.3.3308_16.peg or 1324587.3.483_16_21.peg or 1324587.3.483_16_21.peg or 1324587.3.781_20.peg | -
34HPPORdc: 4-Hydroxyphenylpyruvate:oxygen oxidoreductase (decarboxylating) | 2 3-(4-hydroxyphenyl)pyruvate + O2 => 2 4-hydroxyphenylacetate + 2 CO2 | cytosol | - | WP_002211361.1 | -
4HP34DHPD: 4-hydroxyphenylacetate,nadh[c]:oxygen oxidoreductase (3-hydroxylating) | 4-hydroxyphenylacetate + H+ + NADH + O2 => (3,4-dihydroxyphenyl)acetate + H2O + NAD+ | cytosol | 1.14.13.3 | QZ51_RS10925 | -
MPTI: 3-Maleylpyruvate cis-trans-isomerase | Maleylpyruvate <=> 3-Fumarylpyruvate | cytosol | - | WP_032466147.1 or WP_012230099.1 | -
PPND: prephenate dehydrogenase | NAD+ + Prephenate => 3-(4-hydroxyphenyl)pyruvate + CO2 + NADH | cytosol | 1.3.1.12 | 1324587.3.2614_10_23.peg | -
PPND2: PrephenateNADP+ oxidoreductase(decarboxylating) | NADP+ + Prephenate => 3-(4-hydroxyphenyl)pyruvate + CO2 + NADPH | cytosol | 1.3.1.13 | QZ51_RS12425 or WP_011191876.1 | -
PTPT: ATP:[protein]-L-tyrosine O-phosphotransferase (receptor-type) | ATP + H+ + Protein tyrosine <=> Protein Tyrosine Phosphate + ADP | cytosol | - | WP_032466357.1 | -